Carbon metabolism - Corynebacterium pseudokroppenstedtii
KEGG pathway cpsk01200
Organism: Corynebacterium pseudokroppenstedtii (Prokaryotes > Bacteria > Actinomycetota > Corynebacterium)
The steps and any description are KEGG's general ones. This genome's genes are matched to them by orthology.
Only part of this genome's gene assignments is listed here.
Class: Pathway map

## Glycolysis (Embden-Meyerhof pathway), glucose => pyruvate (module M00001, complete in this genome)
Step 1: alpha-D-Glucose => alpha-D-Glucose 6-phosphate. ATP + alpha-D-Glucose <=> ADP + alpha-D-Glucose 6-phosphate (R01786, EC 2.7.1.2). Catalysed by glucokinase: Q0N40_03925, Q0N40_09580. Alternatively: Polyphosphate + alpha-D-Glucose <=> Polyphosphate + alpha-D-Glucose 6-phosphate (R02189, EC 2.7.1.63). Catalysed by polyphosphate glucokinase: Q0N40_05635.
Step 2: alpha-D-Glucose 6-phosphate <=> D-Fructose 6-phosphate (R13199, EC 5.3.1.9). Catalysed by glucose-6-phosphate isomerase: pgi (Q0N40_02700).
Step 3: D-Fructose 6-phosphate => D-Fructose 1,6-bisphosphate. ATP + D-Fructose 6-phosphate <=> ADP + D-Fructose 1,6-bisphosphate (R00756, EC 2.7.1.11). Catalysed by ATP-dependent phosphofructokinase / diphosphate-dependent phosphofructokinase: Q0N40_06565.
Step 4: D-Fructose 1,6-bisphosphate <=> Glycerone phosphate + D-Glyceraldehyde 3-phosphate. Reaction R01068.
Step 5: Glycerone phosphate <=> D-Glyceraldehyde 3-phosphate. D-Glyceraldehyde 3-phosphate <=> Glycerone phosphate (R01015, EC 5.3.1.1). Catalysed by triosephosphate isomerase (TIM): tpiA (Q0N40_05155).
Step 6: D-Glyceraldehyde 3-phosphate <=> 3-Phospho-D-glyceroyl phosphate. D-Glyceraldehyde 3-phosphate + Orthophosphate + NAD+ <=> 3-Phospho-D-glyceroyl phosphate + NADH + H+ (R01061, EC 1.2.1.12). Catalysed by glyceraldehyde 3-phosphate dehydrogenase (phosphorylating): gap (Q0N40_05165).
Step 7: 3-Phospho-D-glyceroyl phosphate <=> 3-Phospho-D-glycerate. Reaction R01512.
Step 8: 3-Phospho-D-glycerate <=> 2-Phospho-D-glycerate. Reaction R01518.
Step 9: 2-Phospho-D-glycerate <=> Phosphoenolpyruvate. 2-Phospho-D-glycerate <=> Phosphoenolpyruvate + H2O (R00658, EC 4.2.1.11). Catalysed by enolase 1/2/3: eno (Q0N40_03100).
Step 10: Phosphoenolpyruvate => Pyruvate. Reaction R00200.

## Pentose phosphate pathway, oxidative phase, glucose-6P => ribulose-5P (module M00006, complete in this genome)
Step 1: beta-D-Glucose 6-phosphate => D-Glucono-1,5-lactone 6-phosphate. beta-D-Glucose 6-phosphate + NADP+ <=> D-Glucono-1,5-lactone 6-phosphate + NADPH + H+ (R02736, EC 1.1.1.363, 1.1.1.49). Catalysed by glucose-6-phosphate 1-dehydrogenase: zwf (Q0N40_05130). Alternatively: beta-D-Glucose 6-phosphate + NAD+ <=> D-Glucono-1,5-lactone 6-phosphate + NADH + H+ (R10907, EC 1.1.1.363). Catalysed by glucose-6-phosphate 1-dehydrogenase: zwf.
Step 2: D-Glucono-1,5-lactone 6-phosphate => 6-Phospho-D-gluconate. D-Glucono-1,5-lactone 6-phosphate + H2O <=> 6-Phospho-D-gluconate (R02035, EC 3.1.1.31). Catalysed by 6-phosphogluconolactonase: pgl (Q0N40_05140).
Step 3: 6-Phospho-D-gluconate => D-Ribulose 5-phosphate. 6-Phospho-D-gluconate + NADP+ <=> D-Ribulose 5-phosphate + CO2 + NADPH + H+ (R01528, EC 1.1.1.44). Catalysed by 6-phosphogluconate dehydrogenase: gndA (Q0N40_04710). Alternatively: 6-Phospho-D-gluconate + NAD+ <=> D-Ribulose 5-phosphate + CO2 + NADH + H+ (R10221, EC 1.1.1.343). Catalysed by 6-phosphogluconate dehydrogenase: gndA.

## Pentose phosphate pathway, non-oxidative phase, fructose-6P => ribose-5P (module M00007, complete in this genome)
Step 1: D-Fructose 6-phosphate + D-Glyceraldehyde 3-phosphate <=> D-Erythrose 4-phosphate + D-Xylulose 5-phosphate (R01067, EC 2.2.1.1). Catalysed by transketolase: tkt (Q0N40_05120).
Step 2: D-Erythrose 4-phosphate + D-Fructose 6-phosphate <=> Sedoheptulose 7-phosphate + D-Glyceraldehyde 3-phosphate. Sedoheptulose 7-phosphate + D-Glyceraldehyde 3-phosphate <=> D-Erythrose 4-phosphate + D-Fructose 6-phosphate (R08575, EC 2.2.1.2). Catalysed by transaldolase: tal (Q0N40_05125).
Step 3: Sedoheptulose 7-phosphate + D-Glyceraldehyde 3-phosphate <=> D-Ribose 5-phosphate + D-Xylulose 5-phosphate (R01641, EC 2.2.1.1). Catalysed by transketolase: tkt.
Step 4: D-Xylulose 5-phosphate <=> D-Ribulose 5-phosphate. D-Ribulose 5-phosphate <=> D-Xylulose 5-phosphate (R01529, EC 5.1.3.1). Catalysed by ribulose-phosphate 3-epimerase: rpe (Q0N40_05215).
Step 5: D-Ribulose 5-phosphate <=> D-Ribose 5-phosphate. Reaction R01056.

## Glycine cleavage system (module M00621, complete in this genome)
Step 1: Glycine + Lipoylprotein <=> [Protein]-S8-aminomethyldihydrolipoyllysine + CO2 (R03425, EC 1.4.4.2). Catalysed by glycine cleavage system P protein (glycine dehydrogenase): gcvP (Q0N40_01460).
Step 2: [Protein]-S8-aminomethyldihydrolipoyllysine + Tetrahydrofolate <=> Dihydrolipoylprotein + 5,10-Methylenetetrahydrofolate + Ammonia (R04125, EC 2.1.2.10). Catalysed by glycine cleavage system T protein (aminomethyltransferase): gcvT (Q0N40_01465).
Step 3: Dihydrolipoylprotein => Lipoylprotein. Dihydrolipoylprotein + NAD+ <=> Lipoylprotein + NADH + H+ (R03815, EC 1.8.1.4). Catalysed by dihydrolipoyl dehydrogenase: lpdA (Q0N40_10105).
Step 4: From the substrate of step 2: Glycine + Tetrahydrofolate => Ammonia + 5,10-Methylenetetrahydrofolate. Glycine + Tetrahydrofolate + NAD+ <=> 5,10-Methylenetetrahydrofolate + Ammonia + CO2 + NADH + H+ (R01221, EC 1.4.1.27). Catalysed by glycine cleavage system P protein (glycine dehydrogenase): gcvP; dihydrolipoyl dehydrogenase: lpdA; glycine cleavage system T protein (aminomethyltransferase): gcvT; glycine cleavage system H protein: gcvH (Q0N40_01470).

## Serine biosynthesis, glycerate-3P => serine (module M00020, complete in this genome)
Step 1: 3-Phospho-D-glycerate => 3-Phosphonooxypyruvate. 3-Phospho-D-glycerate + NAD+ <=> 3-Phosphonooxypyruvate + NADH + H+ (R01513, EC 1.1.1.95). Catalysed by D-3-phosphoglycerate dehydrogenase / 2-oxoglutarate reductase: serA (Q0N40_06500).
Step 2: 3-Phosphonooxypyruvate => O-Phospho-L-serine. O-Phospho-L-serine + 2-Oxoglutarate <=> 3-Phosphonooxypyruvate + L-Glutamate (R04173, EC 2.6.1.52). Catalysed by phosphoserine aminotransferase: serC (Q0N40_02565).
Step 3: O-Phospho-L-serine => L-Serine. O-Phospho-L-serine + H2O <=> L-Serine + Orthophosphate (R00582, EC 3.1.3.3). Catalysed by phosphoserine phosphatase: serB (Q0N40_07620).

## Glyoxylate cycle (module M00012, complete in this genome)
Step 1: Acetyl-CoA + Oxaloacetate <=> Citrate. Citrate + CoA <=> Acetyl-CoA + H2O + Oxaloacetate (R00351, EC 2.3.3.1). Catalysed by citrate synthase: Q0N40_02570.
Step 2: Citrate => cis-Aconitate. Citrate <=> cis-Aconitate + H2O (R01325, EC 4.2.1.3). Catalysed by aconitate hydratase A / 2-methylisocitrate dehydratase: acnA (Q0N40_05020).
Step 3: cis-Aconitate => Isocitrate. Isocitrate <=> cis-Aconitate + H2O (R01900, EC 4.2.1.3). Catalysed by aconitate hydratase A / 2-methylisocitrate dehydratase: acnA.
Step 4: Isocitrate => Glyoxylate. Isocitrate <=> Succinate + Glyoxylate (R00479, EC 4.1.3.1). Catalysed by isocitrate/methylisocitrate lyase: aceA (Q0N40_10045).
Step 5: Acetyl-CoA + Glyoxylate <=> (S)-Malate. (S)-Malate + CoA <=> Acetyl-CoA + H2O + Glyoxylate (R00472, EC 2.3.3.9). Catalysed by malate synthase: Q0N40_10040.
Step 6: (S)-Malate <=> Oxaloacetate. Reaction R00342.

## Cysteine biosynthesis, serine => cysteine (module M00021, complete in this genome)
Step 1: L-Serine => O-Acetyl-L-serine. L-Serine + Acetyl-CoA <=> O-Acetyl-L-serine + CoA (R00586, EC 2.3.1.30). Catalysed by serine O-acetyltransferase: epsC (Q0N40_02435).
Step 2: O-Acetyl-L-serine + Hydrogen sulfide => L-Cysteine. O-Acetyl-L-serine + Hydrogen sulfide <=> L-Cysteine + Acetate (R00897, EC 2.5.1.47). Catalysed by cysteine synthase: cysK (Q0N40_02440).

## Further reactions
* 3-Hydroxypropionyl-CoA => Propenoyl-CoA. 3-Hydroxypropionyl-CoA <=> Propenoyl-CoA + H2O (R03045, EC 4.2.1.17). Catalysed by 3-hydroxyacyl-CoA dehydrogenase / enoyl-CoA hydratase / 3-hydroxybutyryl-CoA epimerase: Q0N40_01275.
* (S)-Methylmalonyl-CoA => (R)-Methylmalonyl-CoA. (R)-Methylmalonyl-CoA <=> (S)-Methylmalonyl-CoA (R02765, EC 5.1.99.1). Catalysed by methylmalonyl-CoA/ethylmalonyl-CoA epimerase: mce (Q0N40_06675).
* Succinate <=> Fumarate. Quinone + Succinate <=> Hydroquinone + Fumarate (R02164, EC 1.3.5.1). Catalysed by succinate dehydrogenase flavoprotein subunit: Q0N40_10020.
* Crotonoyl-CoA <=> (S)-3-Hydroxybutanoyl-CoA. (S)-3-Hydroxybutanoyl-CoA <=> Crotonoyl-CoA + H2O (R03026, EC 4.2.1.17). Catalysed by 3-hydroxyacyl-CoA dehydrogenase / enoyl-CoA hydratase / 3-hydroxybutyryl-CoA epimerase: Q0N40_01275.
* (S)-3-Hydroxybutanoyl-CoA <=> Acetoacetyl-CoA. (S)-3-Hydroxybutanoyl-CoA + NAD+ <=> Acetoacetyl-CoA + NADH + H+ (R01975, EC 1.1.1.35). Catalysed by 3-hydroxyacyl-CoA dehydrogenase / enoyl-CoA hydratase / 3-hydroxybutyryl-CoA epimerase: Q0N40_01275.
* Acetoacetyl-CoA <=> Acetyl-CoA. 2 Acetyl-CoA <=> CoA + Acetoacetyl-CoA (R00238, EC 2.3.1.9). Catalysed by acetyl-CoA C-acetyltransferase: Q0N40_04410.
* (2S)-Ethylmalonyl-CoA <=> (2R)-Ethylmalonyl-CoA (R09979, EC 5.1.99.1). Catalysed by methylmalonyl-CoA/ethylmalonyl-CoA epimerase: mce.
* D-Fructose 1,6-bisphosphate => D-Fructose 6-phosphate. D-Fructose 1,6-bisphosphate + H2O <=> D-Fructose 6-phosphate + Orthophosphate (R00762, EC 3.1.3.11). Catalysed by fructose-1,6-bisphosphatase II: glpX (Q0N40_03235).
* Glycine => L-Serine. 5,10-Methylenetetrahydrofolate + Glycine + H2O <=> Tetrahydrofolate + L-Serine (R00945, EC 2.1.2.1). Catalysed by glycine hydroxymethyltransferase: glyA (Q0N40_03185).
* Acetyl phosphate <=> Acetyl-CoA. Acetyl-CoA + Orthophosphate <=> CoA + Acetyl phosphate (R00230, EC 2.3.1.8). Catalysed by phosphate acetyltransferase: pta (Q0N40_08595).
* Citrate <=> Isocitrate (R01324, EC 4.2.1.3). Catalysed by aconitate hydratase A / 2-methylisocitrate dehydratase: acnA.
* (S)-Malate => Oxaloacetate. (S)-Malate + Quinone <=> Oxaloacetate + Hydroquinone (R00361, EC 1.1.5.4). Catalysed by malate dehydrogenase (quinone): mqo (Q0N40_06095).
* (Z)-But-2-ene-1,2,3-tricarboxylate <=> (2S,3R)-3-Hydroxybutane-1,2,3-tricarboxylate. (2S,3R)-3-Hydroxybutane-1,2,3-tricarboxylate <=> (Z)-But-2-ene-1,2,3-tricarboxylate + H2O (R04425, EC 4.2.1.99). Catalysed by aconitate hydratase A / 2-methylisocitrate dehydratase: acnA.
* Pyruvate => Acetyl-CoA. Pyruvate + CoA + NAD+ <=> Acetyl-CoA + CO2 + NADH + H+ (R00209, EC 1.2.1.104). Catalysed by pyruvate dehydrogenase E1 component: aceE (Q0N40_03690); dihydrolipoyl dehydrogenase: lpdA.
* 2-Oxoglutarate => Succinyl-CoA. 2-Oxoglutarate + CoA + NAD+ <=> Succinyl-CoA + CO2 + NADH + H+ (R08549, EC 1.2.1.105). Catalysed by dihydrolipoyl dehydrogenase: lpdA; multifunctional 2-oxoglutarate metabolism enzyme: Q0N40_03580.
* alpha-D-Glucose 6-phosphate <=> beta-D-Fructose 6-phosphate (R02740, EC 5.3.1.9). Catalysed by glucose-6-phosphate isomerase: pgi.
* L-Serine => Ammonia + Pyruvate. L-Serine <=> Pyruvate + Ammonia (R00220, EC 4.3.1.19). Catalysed by threonine dehydratase: ilvA (Q0N40_06595).

## Modules complete in this genome
* Serine biosynthesis, glycerate-3P => serine (M00020)
* Cysteine biosynthesis, serine => cysteine (M00021)
* Citrate cycle, first carbon oxidation, oxaloacetate => 2-oxoglutarate (M00010)
* Citrate cycle, second carbon oxidation, 2-oxoglutarate => oxaloacetate (M00011)
* Glyoxylate cycle (M00012)
* Glycolysis, core module involving three-carbon compounds (M00002)
* Pentose phosphate pathway, oxidative phase, glucose-6P => ribulose-5P (M00006)
* Glycolysis (Embden-Meyerhof pathway), glucose => pyruvate (M00001)
* Pentose phosphate pathway, non-oxidative phase, fructose-6P => ribose-5P (M00007)
* Glycine cleavage system (M00621)
* Phosphate acetyltransferase-acetate kinase pathway, acetyl-CoA => acetate (M00579)
